One subsystem of The Consensus Genome-Scale Metabolic Model of Yeast (hongzhonglu/digital_cell_course), a genome-scale metabolic model of Saccharomyces cerevisiae S288C: 8 reactions and 25 genes.

- UDP-D-glucose [cytoplasm] -> (1->3)-beta-D-glucan [cell envelope] + H+ [cytoplasm] + UDP [cytoplasm]. 1,3-beta-glucan synthase (EC 2.4.1.34), encoded by (RHO1 and FKS1) or (RHO1 and GSC2) or (RHO1 and FKS3). PMID 7649185. KEGG R03118; MetaNetX MNXR143499. MetaNetX ID curated (PR #220)
- UDP-D-glucose [cytoplasm] -> (1->6)-beta-D-glucan [cell envelope] + H+ [cytoplasm] + UDP [cytoplasm]. 1,6-beta-glucan synthase, encoded by SKN1 or KRE6. PMID 8321211.
- D-glucose 6-phosphate + UDP-D-glucose -> alpha,alpha-trehalose 6-phosphate + H+ + UDP in the cytoplasm. alpha,alpha-trehalose-phosphate synthase (UDP-forming) (EC 2.4.1.15, 3.1.3.12), encoded by (TPS1 and TPS2 and TSL1) or (TPS1 and TPS2 and TPS3). PMID 21623372. KEGG R00836; MetaNetX MNXR143415. MetaNetX ID curated (PR #220)
- alpha,alpha-trehalose 6-phosphate + H2O -> phosphate + trehalose in the cytoplasm. trehalose-phosphatase (EC 2.4.1.15, 3.1.3.12), encoded by (TPS1 and TPS2 and TSL1) or (TPS1 and TPS2 and TPS3). PMID 21623372. KEGG R02778; MetaNetX MNXR104926.
- H2O + maltose -> 2 D-glucose in the cytoplasm. alpha-glucosidase (EC 3.2.1.10, 3.2.1.20), encoded by MAL32 or IMA1 or MAL12 or IMA3 or IMA5 or IMA4. KEGG R00028; MetaNetX MNXR101350. MetaNetX ID curated (PR #220) | KEGG ID curated (PR #220) | alternative KEGG ID R06084 (PR #220)
- (1->3)-beta-D-glucan + H2O -> D-glucose in the extracellular. exo-1,3-beta-glucan glucohydrase (EC 3.2.1.58, 3.2.1.6), encoded by EXG2 or BGL2 or EXG1 or DSE4 or SPR1. PMID 8458852. KEGG R00308; MetaNetX MNXR106465.
- UDP-D-glucose -> glycogen + H+ + UDP in the cytoplasm. glycogen (starch) synthase (EC 2.4.1.11, 2.4.1.186), encoded by (GSY1 and GLG2) or (GSY1 and GLG1) or (GLG2 and GSY2) or (GLG1 and GSY2). PMID 8900126. MetaNetX MNXR143136. MetaNetX ID curated (PR #220) | model.S(610,399) curated (PR #222)
- H2O + 6-O-alpha-D-glucopyranosyl-D-fructofuranose -> D-fructose + D-glucose in the cytoplasm. alpha-glucosidase (EC 3.2.1.20), no gene assigned. MetaNetX MNXR130717. added after the Biolog update (PR #149); sabiork:11700;6-O-alpha-D-glucopyranosyl-D-fructofuranose_C Source

Subsystem: Starch and sucrose metabolism